One subsystem of 2807624.3 (emmamglass/PATHGENN), a genome-scale metabolic model of Staphylococcus sp. SM9054: 10 reactions and 15 genes.
The model file names no subsystems; reactions are grouped by the subsystem or pathway that their identifiers have in BiGG, VMH, KEGG or MetaCyc, so a group may be only a fragment of its pathway.
Gene identifiers with a prefix, such as erm:EYR00_04730, appear to be sequence matches in KEGG and can belong to other species.

reaction | equation | compartment | EC | gene rule | PMID
5-amino-6-(5-phosphoribitylamino)uracil phosphatase | 5-Amino-6--5-phosphoribitylaminouracil + H2O => 4--1-D-Ribitylamino-5-aminouracil + Phosphate | cytosol | 3.1.3.-, 3.1.3.104 | erm:EYR00_04730 or pswu:SY83_20725 or skl:C7J89_03665 or pll:I858_008085 or lyg:C1N55_05065 or sau:SA0832 or blh:BaLi_c38460 | -
5-amino-6-(D-ribitylamino)uracil butanedionetransferase | 4--1-D-Ribitylamino-5-aminouracil + 3-4-dihydroxy-2-butanone4-phosphate => 2 H2O + Phosphate + H+ + 6-7-Dimethyl-8--1-D-ribityllumazine | cytosol | 2.5.1.78 | sac:SACOL1817 | -
6,7-Dimethyl-8-(1-D-ribityl)lumazine:6,7-dimethyl-8-(1-D-ribityl) | 2 6-7-Dimethyl-8--1-D-ribityllumazine + H+ => Riboflavin + 4--1-D-Ribitylamino-5-aminouracil | cytosol | 2.5.1.9 | sac:SACOL1819 | -
ATP:riboflavin 5'-phosphotransferase | ATP + Riboflavin <=> ADP + FMN | cytosol | 2.7.1.26 | sbr:SY1_23010 or sau:SA1115 or clo:HMPREF0868_0253 | -
Fmn Hydrolase | H2O + FMN => Riboflavin + Phosphate + H+ | cytosol | 3.1.3.-, 3.1.3.102, 3.1.3.2 | mmk:MU9_1547 or erm:EYR00_04730 or skl:C7J89_03665 | -
ATP:FMN adenylyltransferase | ATP + FMN => PPi + FAD | cytosol | 2.7.7.2 | sbr:SY1_23010 or sau:SA1115 or clo:HMPREF0868_0253 | -
3,4-Dihydroxy-2-butanone 4-phosphate synthase | D-Ribulose5-phosphate => 3-4-dihydroxy-2-butanone4-phosphate + Formate + H+ | cytosol | 4.1.99.12 | sac:SACOL1818 | -
GTP 7,8-8,9-dihydrolase (diphosphate-forming) | 3 H2O + GTP => 2,5-Diamino-6-(5'-phosphoribosylamino)-4-pyrimidineone + PPi + Formate + 3 H+ | cytosol | 3.5.4.25 | sac:SACOL1818 | -
2,5-Diamino-6-hydroxy-4-(5-phosphoribosylamino)-pyrimidine 2-aminohydrolase | H2O + H+ + 2,5-Diamino-6-(5'-phosphoribosylamino)-4-pyrimidineone => 5-Amino-6--5-phosphoribosylaminouracil + NH3 | cytosol | 3.5.4.26 | sau:SA1589 | -
5-Amino-6-(5-Phosphoribitylamino)Uracil:Nadp+ 1'-Oxidoreductase | NADP + 5-Amino-6--5-phosphoribitylaminouracil <=> NADPH + H+ + 5-Amino-6--5-phosphoribosylaminouracil | cytosol | 1.1.1.193 | sau:SA1589 | -

Subsystem: Riboflavin metabolism